Cardiolipin Biosynthesis CL(18:1(11Z)/22:5(7Z,10Z,13Z,16Z,19Z)/18:1(9Z)/18:1(9Z)) (SMP0094281, PW095302)

Organism: Rattus norvegicus
Category: Metabolic

Description:
Cardiolipin (CL) is an important component of the inner mitochondrial membrane where it constitutes about 20% of the total lipid composition. It is essential for the optimal function of numerous enzymes that are involved in mitochondrial energy metabolism (Wikipedia). Cardiolipin biosynthesis occurs mainly in the mitochondria, but there also exists an alternative synthesis route for CDP-diacylglycerol that takes place in the endoplasmic reticulum. This second route may supplement this pathway. All membrane-localized enzymes are coloured dark green in the image. First, dihydroxyacetone phosphate (or glycerone phosphate) from glycolysis is used by the cytosolic enzyme glycerol-3-phosphate dehydrogenase [NAD(+)] to synthesize sn-glycerol 3-phosphate. Second, the mitochondrial outer membrane enzyme glycerol-3-phosphate acyltransferase esterifies an acyl-group to the sn-1 position of sn-glycerol 3-phosphate to form 1-acyl-sn-glycerol 3-phosphate (lysophosphatidic acid or LPA). Third, the enzyme 1-acyl-sn-glycerol-3-phosphate acyltransferase converts LPA into phosphatidic acid (PA or 1,2-diacyl-sn-glycerol 3-phosphate) by esterifying an acyl-group to the sn-2 position of the glycerol backbone. PA is then transferred to the inner mitochondrial membrane to continue cardiolipin synthesis. Fourth, magnesium-dependent phosphatidate cytidylyltransferase catalyzes the conversion of PA into CDP-diacylglycerol. Fifth, CDP-diacylglycerol--glycerol-3-phosphate 3-phosphatidyltransferase synthesizes phosphatidylglycerophosphate (PGP). Sixth, phosphatidylglycerophosphatase and protein-tyrosine phosphatase dephosphorylates PGP to form phosphatidylglycerol (PG). Last, cardiolipin synthase catalyzes the synthesis of cardiolipin by transferring a phosphatidyl group from a second CDP-diacylglycerol to PG. It requires a divalent metal cation cofactor.

Proteins:
Phosphatidate cytidylyltransferase (Cds2, G3V8W2); Phosphatidylglycerophosphatase and protein-tyrosine phosphatase 1 (Ptpmt1, G3V7B6); CDP-diacylglycerol--glycerol-3-phosphate 3-phosphatidyltransferase (Pgs1, D4A5W8); Cardiolipin synthase (CMP-forming) (Crls1, Q5U2V5); Glycerol-3-phosphate dehydrogenase [NAD(+)] (Gpd1l, D3ZAP9); Glycerol-3-phosphate acyltransferase 2, mitochondrial (Gpat2, D3ZI76); 1-acylglycerol-3-phosphate O-acyltransferase 1

Metabolites:
CDP-DG(18:1(11Z)/22:5(7Z,10Z,13Z,16Z,19Z)); CDP-DG(18:1(9Z)/18:1(9Z)); CL(18:1(11Z)/22:5(7Z,10Z,13Z,16Z,19Z)/18:1(9Z)/18:1(9Z)); Clupanodonoyl-CoA; Coenzyme A; Cytidine monophosphate; Cytidine triphosphate; Dihydroxyacetone phosphate; Glycerol 3-phosphate; Hydrogen Ion; LPA(18:1(11Z)/0:0); NAD; NADH; PA(18:1(11Z)/22:5(7Z,10Z,13Z,16Z,19Z)); PG(18:1(11Z)/22:5(7Z,10Z,13Z,16Z,19Z)); PGP(18:1(11Z)/22:5(7Z,10Z,13Z,16Z,19Z)); Phosphate; Pyrophosphate; Water; cis-Vaccenoyl-CoA

Reactions:
1. NADH + Dihydroxyacetone phosphate + Hydrogen Ion => NAD + Glycerol 3-phosphate; catalyst: Glycerol-3-phosphate dehydrogenase [NAD(+)], cytoplasmic (Gpd1l)
2. Glycerol 3-phosphate + cis-Vaccenoyl-CoA => Coenzyme A + LPA(18:1(11Z)/0:0); catalyst: Glycerol-3-phosphate acyltransferase 2, mitochondrial (Gpat2)
3. Clupanodonoyl-CoA + LPA(18:1(11Z)/0:0) => Coenzyme A + PA(18:1(11Z)/22:5(7Z,10Z,13Z,16Z,19Z)); catalyst: 1-acylglycerol-3-phosphate O-acyltransferase 1
4. Transport: PA(18:1(11Z)/22:5(7Z,10Z,13Z,16Z,19Z)) [Mitochondrial Outer Membrane] => PA(18:1(11Z)/22:5(7Z,10Z,13Z,16Z,19Z)) [Mitochondrial Inner Membrane]
5. Cytidine triphosphate + PA(18:1(11Z)/22:5(7Z,10Z,13Z,16Z,19Z)) => CDP-DG(18:1(11Z)/22:5(7Z,10Z,13Z,16Z,19Z)) + Pyrophosphate; catalyst: Phosphatidate cytidylyltransferase (Cds2); EC 2.7.7.41
6. CDP-DG(18:1(11Z)/22:5(7Z,10Z,13Z,16Z,19Z)) + Glycerol 3-phosphate => Cytidine monophosphate + PGP(18:1(11Z)/22:5(7Z,10Z,13Z,16Z,19Z)); catalyst: CDP-diacylglycerol--glycerol-3-phosphate 3-phosphatidyltransferase (Pgs1); EC 2.7.8.5
7. Water + PGP(18:1(11Z)/22:5(7Z,10Z,13Z,16Z,19Z)) => Phosphate + PG(18:1(11Z)/22:5(7Z,10Z,13Z,16Z,19Z)); catalyst: Phosphatidylglycerophosphatase and protein-tyrosine phosphatase 1 (Ptpmt1)
8. CDP-DG(18:1(9Z)/18:1(9Z)) + PG(18:1(11Z)/22:5(7Z,10Z,13Z,16Z,19Z)) => Cytidine monophosphate + CL(18:1(11Z)/22:5(7Z,10Z,13Z,16Z,19Z)/18:1(9Z)/18:1(9Z)); catalyst: Cardiolipin synthase (CMP-forming) (Crls1)

Linked pathways:
Glycolysis via Dihydroxyacetone phosphate